One subsystem of Salmonella_4 (cgj-tang/MAMBO_MCMC_run), a genome-scale metabolic model of an organism or community that the file does not name: 4 reactions and 9 genes.
The model file names no subsystems; reactions are grouped by the subsystem or pathway that their identifiers have in BiGG, VMH, KEGG or MetaCyc, so a group may be only a fragment of its pathway.

1. Glycerol:NAD+ oxidoreductase, EC 1.1.1.6
   NAD + Glycerol <=> NADH + H+ + Glycerone  (cytosol_0)
   Genes: (kb|g.1630.peg.651) or (kb|g.1630.peg.165) or (kb|g.1630.peg.2309)

2. Glycerol:NAD+ oxidoreductase, EC 1.1.1.-, 1.1.1.1, 1.1.1.21
   NAD + Glycerol <=> NADH + H+ + D-Glyceraldehyde  (cytosol_0)
   Genes: (kb|g.1630.peg.4663) or (kb|g.1630.peg.4107) or (kb|g.1630.peg.1965)

3. D-Glyceraldehyde:NAD+ oxidoreductase, EC 1.2.1.3
   H2O + NAD + D-Glyceraldehyde => NADH + 2 H+ + Glycerate  (cytosol_0)
   Genes: (kb|g.1630.peg.2637) or (kb|g.1630.peg.69)

4. ATP:glycerol 3-phosphotransferase, EC 2.7.1.30
   ATP + Glycerol <=> ADP + Glycerol-3-phosphate  (cytosol_0)
   Genes: kb|g.1630.peg.2906

Subsystem: Glycerolipid metabolism